Streptomycin biosynthesis in Mycoplasmopsis cynos C142
Subsystem of KBase model GCF_000328725.1, a genome-scale metabolic model of Mycoplasmopsis cynos C142. It holds 5 reactions.
The model file names no subsystems; reactions are grouped by the subsystem or pathway that their identifiers have in BiGG, VMH, KEGG or MetaCyc, so a group may be only a fragment of its pathway.

1. dTTP:alpha-D-glucose-1-phosphate thymidylyltransferase, EC 2.7.7.24
   Glucose-1-phosphate + TTP -> PPi + dTDPglucose  (cytosol)
   KEGG R02328

2. dTDPglucose 4,6-hydro-lyase, EC 4.2.1.46
   dTDPglucose -> H2O + dTDP-4-oxo-6-deoxy-D-glucose  (cytosol)
   KEGG R06513

3. dTDP-4-dehydro-6-deoxy-D-glucose 3,5-epimerase, EC 5.1.3.13
   dTDP-4-oxo-6-deoxy-D-glucose -> dTDP-4-oxo-L-rhamnose  (cytosol)
   KEGG R06514

4. dTDP-6-deoxy-L-mannose:NADP+ 4-oxidoreductase, EC 1.1.1.133
   NADPH + H+ + dTDP-4-oxo-L-rhamnose -> NADP + dTDP-rhamnose  (cytosol)
   KEGG R02777

5. ATP:D-glucose 6-phosphotransferase, EC 2.7.1.1, 2.7.1.2
   ADP + H+ + D-glucose-6-phosphate -> ATP + D-Glucose  (cytosol)
   KEGG R00299